CoA synthesis in Dorea longicatena DSM 13814
Subsystem of AGORA 1.03 Dorea longicatena DSM 13814, a genome-scale metabolic model of Dorea longicatena DSM 13814. It holds 10 reactions and 8 genes.

reaction | equation | compartment | EC | gene rule | PMID
ACPS1: acyl-carrier protein synthase | apoprotein + CoA → acyl carrier protein + H+ + adenosine 3,5-bismonophosphate(4-) | cytosol | 2.7.8.7 | - | -
MOHMT: 3-methyl-2-oxobutanoate hydroxymethyltransferase | 3-methyl-2-oxobutanoate + H2O + 5,10-Methylenetetrahydrofolate → 2-Dehydropantoate + 5,6,7,8-Tetrahydrofolate | cytosol | 2.1.2.11 | - | -
DPRr: 2 dehydropantoate 2 reductase | 2-Dehydropantoate + H+ + NADPH ⇌ NADP+ + (R)-Pantoate | cytosol | - | 411462.6.peg.1426 or (411462.6.peg.2672 and 411462.6.peg.95) | -
PANTS: pantothenate synthase | beta-alanine + ATP + (R)-Pantoate → AMP + H+ + (R)-Pantothenate + Diphosphate | cytosol | 6.3.2.1 | 411462.6.peg.2433 | -
PNTK: Pantothenate Kinase | ATP + (R)-Pantothenate → D-4-Phosphopantothenate + ADP + H+ | cytosol | 2.7.1.33 | 411462.6.peg.2473 | -
PPNCL3: Phosphopantothenate-Cysteine Ligase | D-4-Phosphopantothenate + ATP + L-cysteine → N-((R)-4-Phosphopantothenoyl)-L-cysteine + AMP + H+ + Diphosphate | cytosol | 6.3.2, 6.3.2.5 | 411462.6.peg.2755 | -
PPCDC: Phosphopantothenoylcysteine Decarboxylase | N-((R)-4-Phosphopantothenoyl)-L-cysteine + H+ → CO2 + Pantetheine 4-phosphate | cytosol | 4.1.1.36 | 411462.6.peg.2755 | -
PTPAT: Phosphopantetheine Adenylyltransferase (Ec 2.7.7.3) | ATP + H+ + Pantetheine 4-phosphate → Dephospho-CoA + Diphosphate | cytosol | - | 411462.6.peg.414 | -
DPCOAK: Dephospho Coenzyme A Kinase | ATP + Dephospho-CoA → ADP + CoA + H+ | cytosol | 2.7.1.24 | 411462.6.peg.603 | -
r0671: (R)-4-Phosphopantothenate:L-Cysteine Ligase Ec:6.3.2.5 | D-4-Phosphopantothenate + CTP + L-cysteine → N-((R)-4-Phosphopantothenoyl)-L-cysteine + CMP + H+ + Diphosphate | cytosol | - | 411462.6.peg.2755 | -

Genes: 411462.6.peg.603, 411462.6.peg.1426, 411462.6.peg.2672, 411462.6.peg.95, 411462.6.peg.2433, 411462.6.peg.2473, 411462.6.peg.2755, 411462.6.peg.414